One subsystem of iCbes, Genome-scale metabolic model of Cladicellulosiruptor bescii (zhanglab/GEM-iCbes), a genome-scale metabolic model of an organism or community that the file does not name: 8 reactions and 7 genes.

reaction | equation | compartment | EC | gene rule | PMID
UDP-N-acetylmuramoyl-L-alanyl-D-glutamyl-L-lysine:alanyl-D-alanine ligase (ADP-forming) | ATP + D-Alanyl-D-alanine + UDP-N-acetylmuramoyl-L-alanyl-gamma-D-glutamyl-L-lysine <=> ADP + Orthophosphate + H+ + UDPMurNAc(oyl-L-Ala-D-gamma-Glu-L-Lys-D-Ala-D-Ala) | cytosol | 6.3.2.10 | Athe_0774 | -
UDPMurAc(oyl-L-Ala-D-gamma-Glu-L-Lys-D-Ala-D-Ala):undecaprenyl-phosphate phospho-N-acetylmuramoyl-pentapeptide-transferase | UDPMurNAc(oyl-L-Ala-D-gamma-Glu-L-Lys-D-Ala-D-Ala) + di-trans,poly-cis-Undecaprenyl phosphate <=> UMP + MurAc(oyl-L-Ala-D-gamma-Glu-L-Lys-D-Ala-D-Ala)-diphospho-undecaprenol | cytosol | 2.7.8.13 | Athe_0775 | -
UDP-N-acetylmuramoyl-L-alanyl-gamma-D-glutamyl-meso-2,6-diaminopimeloyl-D-alanyl-D-alanine:undecaprenyl-phosphate phospho-N-acetylmuramoyl-pentapeptide-transferase | UDP-N-acetylmuramoyl-L-alanyl-D-glutamyl-6-carboxy-L-lysyl-D-alanyl-D-alanine + di-trans,poly-cis-Undecaprenyl phosphate <=> UMP + Undecaprenyl-diphospho-N-acetylmuramoyl-L-alanyl-D-glutamyl-meso-2,6-diaminopimeloyl-D-alanyl-D-alanine | cytosol | 2.7.8.13 | Athe_0775 | -
UDP-N-acetyl-D-glucosamine:undecaprenyl-diphospho-N-acetylmuramoyl-L-alanyl-gamma-D-glutamyl-meso-2,6-diaminopimeloyl-D-alanyl-D-alanine 4-beta-N-acetylglucosaminlytransferase | UDP-N-acetyl-alpha-D-glucosamine + Undecaprenyl-diphospho-N-acetylmuramoyl-L-alanyl-D-glutamyl-meso-2,6-diaminopimeloyl-D-alanyl-D-alanine <=> UDP + H+ + Undecaprenyl-diphospho-N-acetylmuramoyl-(N-acetylglucosamine)-L-alanyl-D-glutamyl-meso-2,6-diaminopimeloyl-D-alanyl-D-alanine | cytosol | 2.4.1.227 | Athe_0778 | -
Peptidoglycan subunit synthesis | Undecaprenyl-diphospho-N-acetylmuramoyl-(N-acetylglucosamine)-L-alanyl-D-glutamyl-meso-2,6-diaminopimeloyl-D-alanyl-D-alanine => H+ + di-trans,poly-cis-Undecaprenyl diphosphate + Peptidoglycan | cytosol | 2.4.1.219 | Athe_2648 | -
undecaprenyl-diphosphate phosphohydrolase | H2O + di-trans,poly-cis-Undecaprenyl diphosphate <=> Orthophosphate + H+ + di-trans,poly-cis-Undecaprenyl phosphate | cytosol | 3.6.1.27 | Athe_1834 | -
UDP-N-acetyl-D-glucosamine:N-acetyl-alpha-D-muramyl(oyl-L-Ala-gamma-D-Glu-L-Lys-D-Ala-D-Ala)-diphosphoundecaprenol 4-beta-N-acetylglucosaminlytransferase | UDP-N-acetyl-alpha-D-glucosamine + MurAc(oyl-L-Ala-D-gamma-Glu-L-Lys-D-Ala-D-Ala)-diphospho-undecaprenol <=> UDP + H+ + Undecaprenyl-diphospho-N-acetylmuramoyl-(N-acetylglucosamine)-L-alanyl-gamma-D-glutamyl-L-lysyl-D-alanyl-D-alanine | cytosol | 2.4.1.227 | Athe_0778 | -
lipid II isoglutaminyl synthase (glutamine-hydrolysing) | ATP + Ammonia + Undecaprenyl-diphospho-N-acetylmuramoyl-(N-acetylglucosamine)-L-alanyl-gamma-D-glutamyl-L-lysyl-D-alanyl-D-alanine <=> ADP + Orthophosphate + Undecaprenyl-diphospho-N-acetylmuramoyl-(N-acetylglucosamine)-L-alanyl-D-isoglutaminyl-L-lysyl-D-alanyl-D-alanine | cytosol | 6.3.5.13 | Athe_1785 and Athe_1784 | -

Subsystem: "Peptidoglycan biosynthesis"